Lactobacillus intestinalis DSM 6629 (Tjmoutinho/Lactobacillus): Ubiquinone and other terpenoid-quinone biosynthesis
Organism: Lactobacillus intestinalis DSM 6629
6 reactions.
The model file names no subsystems; reactions are grouped by the subsystem or pathway that their identifiers have in BiGG, VMH, KEGG or MetaCyc, so a group may be only a fragment of its pathway.

1. S-adenosyl-L-methionine:3-(all-trans-octaprenyl)benzene-1,2-diol 2-O-methyltransferase (rxn03395_c), EC 2.1.1.222
   S-Adenosyl-L-methionine + 2-Octaprenyl-6-hydroxyphenol => S-Adenosyl-homocysteine + H+ + 2-Octaprenyl-6-methoxyphenol  (cytosol)

2. rxn03397_c, EC 2.1.1.201
   S-Adenosyl-L-methionine + 2-Octaprenyl-6-methoxy-1,4-benzoquinone => S-Adenosyl-homocysteine + H+ + 2-Octaprenyl-3-methyl-6-methoxy-1,4-benzoquinone  (cytosol)

3. 2-Octaprenyl-3-methyl-6-methoxy-1,4-benzoquinone ,NADPH2:oxygen oxidoreductase (rxn04139_c), EC 1.14.13.-
   NADPH + O2 + H+ + 2-Octaprenyl-3-methyl-6-methoxy-1,4-benzoquinone => H2O + NADP + 2-Octaprenyl-3-methyl-5-hydroxy-6-methoxy-1,4-benzoquinone  (cytosol)

4. 3-demethylubiquinone-9 3-o-methyltransferase (rxn11946_c), EC 2.1.1.64
   S-Adenosyl-L-methionine + 2-Octaprenyl-3-methyl-5-hydroxy-6-methoxy-1,4-benzoquinone => S-Adenosyl-homocysteine + H+ + Ubiquinone-8  (cytosol)

5. all-trans-octaprenyl-diphosphate:4-hydroxybenzoate 3-octaprenyltransferase (rxn03893_c), EC 2.5.1.-, 2.5.1.39
   4-Hydroxybenzoate + Farnesylfarnesylgeraniol => PPi + H+ + 3-Octaprenyl-4-hydroxybenzoate  (cytosol)

6. 3-octaprenyl-4-hydroxybenzoate carboxy-lyase (rxn03393_c), EC 4.1.1.-
   H+ + 3-Octaprenyl-4-hydroxybenzoate => CO2 + 2-Octaprenylphenol  (cytosol)